Model Exported from COBRA Toolbox (Ampholyt/ppa-yli-comparison): Transport, ER membrane
Organism: Yarrowia lipolytica CLIB122
54 reactions.

1. laurate transport, cytoplasm-ER membrane (3508)
   laurate (m1221) ⇌ laurate (m1470)  (cytoplasm)

2. myristate transport, cytoplasm-ER membrane (3509)
   myristate (m1222) ⇌ myristate (m1472)  (cytoplasm)

3. palmitate transport, cytoplasm-ER membrane (3510)
   palmitate (m1223) ⇌ palmitate (m1473)  (cytoplasm)

4. palmitoleate transport, cytoplasm-ER membrane (3511)
   palmitoleate (m1224) ⇌ palmitoleate (m1474)  (cytoplasm)

5. stearate transport, cytoplasm-ER membrane (3512)
   stearate (m1096) ⇌ stearate (m1475)  (cytoplasm)

6. oleate transport, cytoplasm-ER membrane (3513)
   oleate (m1467) ⇌ oleate (m1476)  (cytoplasm)

7. malonyl-CoA transport, cytoplasm-ER membrane (3514)
   malonyl-CoA (m200) ⇌ malonyl-CoA (m1423)  (cytoplasm)

8. lauroyl-CoA transport, cytoplasm-ER membrane (3515)
   lauroyl-CoA (m1514) ⇌ lauroyl-CoA (m1422)  (cytoplasm)

9. myristoyl-CoA transport, cytoplasm-ER membrane (3516)
   myristoyl-CoA (m1515) ⇌ myristoyl-CoA (m1426)  (cytoplasm)

10. palmitoyl-CoA transport, cytoplasm-ER membrane (3517)
   palmitoyl-CoA (m1349) ⇌ palmitoyl-CoA (m1428)  (cytoplasm)

11. palmitoleoyl-CoA transport, cytoplasm-ER membrane (3518)
   palmitoleoyl-CoA (m1516) ⇌ palmitoleoyl-CoA (m243)  (cytoplasm)

12. stearoyl-CoA transport, cytoplasm-ER membrane (3519)
   stearoyl-CoA (m1409) ⇌ stearoyl-CoA (m1430)  (cytoplasm)

13. oleoyl-CoA transport, cytoplasm-ER membrane (3520)
   oleoyl-CoA (m1517) ⇌ oleoyl-CoA (m231)  (cytoplasm)

14. icosanoyl-CoA transport, cytoplasm-ER membrane (3521)
   icosanoyl-CoA (m1518) ⇌ icosanoyl-CoA (m1432)  (cytoplasm)

15. docosanoyl-CoA transport, cytoplasm-ER membrane (3522)
   docosanoyl-CoA (m1520) ⇌ docosanoyl-CoA (m1434)  (cytoplasm)

16. tetracosanoyl-CoA transport, cytoplasm-ER membrane (3523)
   tetracosanoyl-CoA (m1374) ⇌ tetracosanoyl-CoA (m1436)  (cytoplasm)

17. hexacosanoyl-CoA transport, cytoplasm-ER membrane (3524)
   hexacosanoyl-CoA (m1251) ⇌ hexacosanoyl-CoA (m1455)  (cytoplasm)

18. H+ transport, cytoplasm-ER membrane (3525)
   H+_p+1 (m10) ⇌ H+_p+1 (m377)  (cytoplasm)

19. H2O transport, cytoplasm-ER membrane (3526)
   H2O (m32) ⇌ H2O (m1447)  (cytoplasm)

20. CO2 transport, cytoplasm-ER membrane (3527)
   carbon dioxide (m82) ⇌ carbon dioxide (m1424)  (cytoplasm)

21. coenzyme A transport, cytoplasm-ER membrane (3528)
   coenzyme A (m69) ⇌ coenzyme A (m233)  (cytoplasm)

22. NADPH transport, cytoplasm-ER membrane (3529)
   NADPH (m40) ⇌ NADPH (m1438)  (cytoplasm)

23. NADP(+) transport, cytoplasm-ER membrane (3530)
   NADP(+) (m41) ⇌ NADP(+) (m1439)  (cytoplasm)

24. O2 transport, cytoplasm-ER membrane (3531)
   oxygen (m109) ⇌ oxygen (m1456)  (cytoplasm)

25. NADH transport, cytoplasm-ER membrane (3532)
   NADH (m123) ⇌ NADH (m1457)  (cytoplasm)

26. NAD transport, cytoplasm-ER membrane (3533)
   NAD (m122) ⇌ NAD (m1458)  (cytoplasm)

27. glycerol 3-phosphate transport, cytoplasm-ER membrane (3534)
   glycerol 3-phosphate (m562) ⇌ glycerol 3-phosphate (m574)  (cytoplasm)

28. dihydroxyacetone phosphate transport, cytoplasm-ER membrane (3535)
   dihydroxyacetone phosphate (m456) ⇌ dihydroxyacetone phosphate (m568)  (cytoplasm)

29. diphosphate transport, cytoplasm-ER membrane (3536)
   diphosphate (m203) ⇌ diphosphate (m380)  (cytoplasm)

30. phosphate transport, cytoplasm-ER membrane (3537)
   phosphate (m35) ⇌ phosphate (m1599)  (cytoplasm)

31. CTP transport, cytoplasm-ER membrane (3538)
   CTP (m406) ⇌ CTP (m376)  (cytoplasm)

32. CDP transport, cytoplasm-ER membrane (3539)
   CDP (m500) ⇌ CDP (m1600)  (cytoplasm)

33. CMP transport, cytoplasm-ER membrane (3540)
   CMP (m95) ⇌ CMP (m1601)  (cytoplasm)

34. CDP-ethanolamine transport, cytoplasm-ER membrane (3541)
   CDP-ethanolamine (m880) ⇌ CDP-ethanolamine (m1602)  (cytoplasm)

35. CDP-choline transport, cytoplasm-ER membrane (3542)
   CDP-choline (m407) ⇌ CDP-choline (m1603)  (cytoplasm)

36. ATP transport, cytoplasm-ER membrane (3543)
   ATP (m141) ⇌ ATP (m1469)  (cytoplasm)

37. AMP transport, cytoplasm-ER membrane (3544)
   AMP (m86) ⇌ AMP (m1471)  (cytoplasm)

38. L-serine transport, cytoplasm-ER membrane (3545)
   L-serine (m441) ⇌ L-serine (m1604)  (cytoplasm)

39. myo-inositol transport, cytoplasm-ER membrane (3546)
   myo-inositol (m814) ⇌ myo-inositol (m1605)  (cytoplasm)

40. S-adenosyl-L-methionine transport, cytoplasm-ER membrane (3547)
   S-adenosyl-L-methionine (m256) ⇌ S-adenosyl-L-methionine (m1606)  (cytoplasm)

41. S-adenosyl-L-homocysteine transport, cytoplasm-ER membrane (3548)
   S-adenosyl-L-homocysteine (m255) ⇌ S-adenosyl-L-homocysteine (m1607)  (cytoplasm)

42. episterol transport, cytoplasm-ER membrane (3549)
   episterol (m362) ⇌ episterol (m232)  (cytoplasm)

43. fecosterol transport, cytoplasm-ER membrane (3550)
   fecosterol (m363) ⇌ fecosterol (m237)  (cytoplasm)

44. lanosterol transport, cytoplasm-ER membrane (3551)
   lanosterol (m449) ⇌ lanosterol (m239)  (cytoplasm)

45. ergosterol transport, cytoplasm-ER membrane (3552)
   ergosterol (m1000) ⇌ ergosterol (m235)  (cytoplasm)

46. zymosterol transport, cytoplasm-ER membrane (3553)
   zymosterol (m359) ⇌ zymosterol (m241)  (cytoplasm)

47. sn-glycero-3-phosphocholine transport, ER membrane-cytoplasm (3570)
   sn-glycero-3-phosphocholine (m1608) ⇌ sn-glycero-3-phosphocholine (m578)  (cytoplasm)

48. phosphatidyl-L-serine transport, ER membrane-cytoplasm (3987)
   phosphatidyl-L-serine (m1631) ⇌ phosphatidyl-L-serine (m1396)  (cytoplasm)

49. phosphatidylcholine transport, ER membrane-cytoplasm (3996)
   phosphatidylcholine (m1632) ⇌ phosphatidylcholine (m1397)  (cytoplasm)

50. phosphatidylethanolamine transport, ER membrane-cytoplasm (4005)
   phosphatidylethanolamine (m1633) ⇌ phosphatidylethanolamine (m1398)  (cytoplasm)

51. triglyceride transport, ER membrane-cytoplasm (4038)
   triglyceride (m1634) ⇌ triglyceride (m1399)  (cytoplasm)

52. diglyceride transport, cytoplasm-ER membrane (3554g)
   diglyceride (m1670) ⇌ diglyceride (m1649)  (cytoplasm)

53. 1-phosphatidyl-1D-myo-inositol transport, cytoplasm-ER membrane (3562g)
   1-phosphatidyl-1D-myo-inositol (m1393) ⇌ 1-phosphatidyl-1D-myo-inositol (m1648)  (cytoplasm)

54. linoleoyl-CoA transport, cytoplasm-ER membrane (yli0018)
   linoleoyl-CoA (m1798) ⇌ linoleoyl-CoA (m1731)  (cytoplasm)